AGORA2 Acinetobacter sp SH024: Tryptophan metabolism
Organism: Acinetobacter sp SH024
11 reactions and 17 genes.

reaction | equation | compartment | EC | gene rule | PMID
ACACT1r: Acetyl Coenzyme A C-Acetyltransferase | 2 Acetyl-CoA <=> Acetoacetyl-CoA + CoA | cytosol | 2.3.1.9 | (HMPREF0013_RS0105760 or HMPREF0013_RS21900 or HMPREF0013_RS17130 or HMPREF0013_RS13240 or HMPREF0013_RS07185) or (HMPREF0013_RS08925 or HMPREF0013_RS21900 or HMPREF0013_RS17130 or HMPREF0013_RS13240 or HMPREF0013_RS07185 or HMPREF0013_RS06200 or HMPREF0013_RS06390 or HMPREF0013_RS0105760) | -
ANS: anthranilate synthase | chorismate + L-glutamine => anthranilate + L-glutamate + H+ + Pyruvate | cytosol | 4.1.3.27 | HMPREF0013_RS15020 and HMPREF0013_RS16985 | -
ANPRT: anthranilate phosphoribosyltransferase | anthranilate + 5-Phospho-alpha-D-ribose 1-diphosphate => Diphosphate + N-(5-Phospho-D-ribosyl)anthranilate | cytosol | 2.4.2.18 | HMPREF0013_RS15035 | -
PRAI: phosphoribosylanthranilate isomerase | N-(5-Phospho-D-ribosyl)anthranilate <=> 1-(2-Carboxyphenylamino)-1-deoxy-D-ribulose 5-phosphate | cytosol | 5.3.1.24 | HMPREF0013_RS22045 | -
IGPS: indole-3-glycerol-phosphate synthase | 1-(2-Carboxyphenylamino)-1-deoxy-D-ribulose 5-phosphate + H+ => C-(3-Indolyl)-glycerol 3-phosphate + CO2 + H2O | cytosol | 4.1.1.48 | HMPREF0013_RS15040 | -
TRPS1: tryptophan synthase (indoleglycerol phosphate) | C-(3-Indolyl)-glycerol 3-phosphate + L-serine => Glyceraldehyde 3-phosphate + H2O + L-tryptophan | cytosol | 4.2.1.20 | HMPREF0013_RS22040 and HMPREF0013_RS22015 | -
TRPS3r: (1S,2R)-1-C-(indol-3-yl)glycerol 3-phosphate | C-(3-Indolyl)-glycerol 3-phosphate <=> Glyceraldehyde 3-phosphate + Indole | cytosol | 4.2.1.20 | HMPREF0013_RS22015 and HMPREF0013_RS22040 | -
TRPS2: tryptophan synthase (indole) | Indole + L-serine => H2O + L-tryptophan | cytosol | 4.2.1.122, 4.2.1.20 | HMPREF0013_RS22015 and HMPREF0013_RS22040 | -
ANS2: anthranilate synthase 2 | chorismate + Ammonium => anthranilate + H2O + H+ + Pyruvate | cytosol | 4.1.3.27 | HMPREF0013_RS16985 and HMPREF0013_RS15020 | -
FKYNH: N-Formyl-L-Kynurenine Amidohydrolase | N-formyl-L-kynurenine + H2O => L-kynurenine + Formate + H+ | cytosol | 3.5.1.9 | HMPREF0013_RS0105360 | -
HKYNH: 3-Hydroxy-L-Kynurenine Hydrolase | H2O + 3-hydroxy-L-kynurenine => 3-hydroxyanthranilate + L-alanine | cytosol | 3.7.1.3 | HMPREF0013_RS12755 | -